model (BioSystemsUM/merlinv4_paper): Nitrogen metabolism
Organism: an organism or community that the file does not name
10 reactions and 9 genes.
The model file names no subsystems; reactions are grouped by the subsystem or pathway that their identifiers have in BiGG, VMH, KEGG or MetaCyc, so a group may be only a fragment of its pathway.

1. Nitricoxide+Nicotinamideadeninedinucleotidephosphate-reduced+O2O2=>Nicotinamideadeninedinucleotidephosphate+H++Nitrate (NODOy), EC 1.14.12.17
   2 Nitric oxide_NO + Nicotinamide adenine dinucleotide phosphate - reduced_C21H26N7O17P3 + 2 O2 O2_O2 -> Nicotinamide adenine dinucleotide phosphate_C21H25N7O17P3 + H+_H + 2 Nitrate_NO3  (3)
   Genes: CRv4_Au5_s1_g981_t1

2. H++H2OH2O+AllophanateC2H3N2O3=>Ammonium+CO2CO2 (ALPHNH), EC 3.5.1.54
   3 H+_H + H2O H2O_H2O + Allophanate C2H3N2O3_C2H3N2O3 -> 2 Ammonium_NH4 + 2 CO2 CO2_CO2  (3)
   Genes: CRv4_Au5_s8_g14667_t1

3. H++Nicotinamideadeninedinucleotide-reduced+Nitrate=>Nicotinamideadeninedinucleotide+H2OH2O+Nitrite (NITR), EC 1.7.1.1, 1.7.1.2
   H+_H + Nicotinamide adenine dinucleotide - reduced_C21H27N7O14P2 + Nitrate_NO3 -> Nicotinamide adenine dinucleotide_C21H26N7O14P2 + H2O H2O_H2O + Nitrite_NO2  (3)
   Genes: CRv4_Au5_s9_g15693_t1

4. H2OH2O+Formamide=>H++Formate+Ammonium (FORA), EC 3.5.1.49
   H2O H2O_H2O + Formamide_CH4NO -> H+_H + Formate_CHO2 + Ammonium_NH4  (3)
   Genes: CRv4_Au5_s16_g6887_t1

5. Nitricoxide+Nicotinamideadeninedinucleotide-reduced+O2O2=>H++Nicotinamideadeninedinucleotide+Nitrate (NODOx), EC 1.14.12.17
   2 Nitric oxide_NO + Nicotinamide adenine dinucleotide - reduced_C21H27N7O14P2 + 2 O2 O2_O2 -> H+_H + Nicotinamide adenine dinucleotide_C21H26N7O14P2 + 2 Nitrate_NO3  (3)
   Genes: CRv4_Au5_s1_g981_t1

6. ATPC10H12N5O13P3+Bicarbonate+UreaCH4N2O=>AllophanateC2H3N2O3+ADPC10H12N5O10P2+H++Phosphate (URCBm), EC 6.3.4.6
   ATP C10H12N5O13P3_C10H12N5O13P3 + Bicarbonate_HCO3 + Urea CH4N2O_CH5N2O -> Allophanate C2H3N2O3_C2H3N2O3 + ADP C10H12N5O10P2_C10H12N5O10P2 + 2 H+_H + Phosphate_HPO4  (11)
   Genes: CRv4_Au5_s8_g14666_t1

7. Nitrite+Reducedferredoxin=>H2OH2O+H++Ammonium+Oxidizedferredoxin (NO2R), EC 1.7.7.1
   Nitrite_NO2 + 6 Reduced ferredoxin_Fe8S8XH2 -> 2 H2O H2O_H2O + 4 H+_H + Ammonium_NH4 + 6 Oxidized ferredoxin_Fe8S8X  (9)
   Genes: CRv4_Au5_s9_g15689_t1

8. Nitrite+H++FerrocytochromecC42H53FeN8O6S2=>FerricytochromecC42H52FeN8O6S2+H2OH2O+Nitricoxide (NITR_NO)
   Nitrite_NO2 + 2 H+_H + Ferrocytochrome c C42H53FeN8O6S2_null -> Ferricytochrome c C42H52FeN8O6S2_null + H2O H2O_H2O + Nitric oxide_NO  (9)
   Genes: CRv4_Au5_s8_g14676_t1

9. 2-Oxoglutarate+H++L-Glutamine+Nicotinamideadeninedinucleotidephosphate-reduced=>L-Glutamate+Nicotinamideadeninedinucleotidephosphate (GLUS_nadph), EC 1.4.1.13
   2-Oxoglutarate_C5H4O5 + H+_H + L-Glutamine_C5H10N2O3 + Nicotinamide adenine dinucleotide phosphate - reduced_C21H26N7O17P3 -> 2 L-Glutamate_C5H8NO4 + Nicotinamide adenine dinucleotide phosphate_C21H25N7O17P3  (9)
   Genes: CRv4_Au5_s13_g4905_t1

10. H2OH2O+Ammonium+ATPC10H12N5O13P3+CO2CO2=>Phosphate+Carbamoylphosphate+ADPC10H12N5O10P2+H+ (CPS), EC 6.3.4.16
   H2O H2O_H2O + Ammonium_NH4 + 2 ATP C10H12N5O13P3_C10H12N5O13P3 + CO2 CO2_CO2 -> Phosphate_HPO4 + Carbamoyl phosphate_CH2NO5P + 2 ADP C10H12N5O10P2_C10H12N5O10P2 + 3 H+_H  (9)
   Genes: CRv4_Au5_s28_g10053_t1

Genes: CRv4_Au5_s1_g981_t1, CRv4_Au5_s16_g6887_t1, CRv4_Au5_s8_g14667_t1, CRv4_Au5_s28_g10053_t1, CRv4_Au5_s8_g14676_t1, CRv4_Au5_s9_g15693_t1, CRv4_Au5_s8_g14666_t1, CRv4_Au5_s9_g15689_t1, CRv4_Au5_s13_g4905_t1